EDA (YiannisVasilas/Project): Valine, leucine and isoleucine biosynthesis
Organism: an organism or community that the file does not name
5 reactions and 11 genes.
The model file names no subsystems; reactions are grouped by the subsystem or pathway that their identifiers have in BiGG, VMH, KEGG or MetaCyc, so a group may be only a fragment of its pathway.

1. valyl-tRNA synthetase (VALTLh), EC 6.1.1.9
   ATP + tRNA(Val) + L-Valine → AMP + Diphosphate + L-Valyl-tRNA(Val)  (cytosol)
   Genes: 38_13 or 12_53 or 127_39 or 70_52 or 111_2 or 98_4

2. ketol-acid reductoisomerase (KARI), EC 1.1.1.86, 5.4.99.3
   (S)-2-Aceto-2-hydroxybutanoate ⇌ (R)-3-Hydroxy-3-methyl-2-oxopentanoate  (cytosol)
   Genes: 110_23

3. ketol-acid reductoisomerase (KARI_23dhmp), EC 1.1.1.86
   (R)-2,3-Dihydroxy-3-methylpentanoate + NADP ⇌ (R)-3-Hydroxy-3-methyl-2-oxopentanoate + H + NADPH  (cytosol)
   Genes: 110_23

4. dihydroxy-acid dehydratase (DHAD_3mob_h), EC 4.2.1.9
   (R)-2,3-Dihydroxy-3-methylbutanoate ⇌ 3-Methyl-2-oxobutanoicacid + H2O  (cytosol)
   Genes: 111_80 or 113_55 or 71_44 or 81_72

5. dihydroxy-acid dehydratase (DHADh), EC 4.2.1.9
   (R)-2,3-Dihydroxy-3-methylpentanoate ⇌ (S)-3-Methyl-2-oxopentanoicacid + H2O  (cytosol)
   Genes: 111_80 or 113_55 or 71_44 or 81_72

Genes: 38_13, 12_53, 127_39, 70_52, 111_2, 98_4, 110_23, 111_80, 113_55, 71_44, 81_72